FNEB7-bin-1_model_KBase_model (celawson87/reverseEcology): Propanoate metabolism
Organism: an organism or community that the file does not name
6 reactions and 3 genes.
The model file names no subsystems; reactions are grouped by the subsystem or pathway that their identifiers have in BiGG, VMH, KEGG or MetaCyc, so a group may be only a fragment of its pathway.

- Pyruvate + D-methylmalonyl-CoA <-> Oxaloacetate + Propionyl-CoA in the cytosol_0. (S)-2-Methyl-3-oxopropanoyl-CoA:pyruvate carboxyltransferase (EC 2.1.3.1), encoded by FNEB7-bin-1.genome.CDS.1913.
- Pyruvate + Malonyl-CoA <-> Acetyl-CoA + Oxaloacetate in the cytosol_0. Malonyl CoA pyruvate carboxytransferase (EC 2.1.3.1), encoded by FNEB7-bin-1.genome.CDS.1913.
- ATP + CoA + Propionate <-> ADP + Phosphate + Propionyl-CoA in the cytosol_0. Propanoate:CoA ligase (ADP-forming) (EC 6.2.1.13), encoded by FNEB7-bin-1.genome.CDS.2104.
- NADP + CoA + 3-Oxopropanoate <-> NADPH + H+ + Malonyl-CoA in the cytosol_0. 3 oxopropanoate NADP oxidoreductase CoA malonylating (EC 1.2.1.-, 1.2.1.18, 1.2.1.75), encoded by FNEB7-bin-1.genome.CDS.2115.
- PPi + Propionyladenylate -> ATP + Propionate in the cytosol_0. ATP propanoate adenylyltransferase (EC 6.2.1.1, 6.2.1.17), encoded by FNEB7-bin-1.genome.CDS.2104.
- CoA + Propionyladenylate -> AMP + H+ + Propionyl-CoA in the cytosol_0. Propionyladenylate CoA propionyltransferase (EC 6.2.1.1, 6.2.1.17), encoded by FNEB7-bin-1.genome.CDS.2104.

Genes: FNEB7-bin-1.genome.CDS.1913, FNEB7-bin-1.genome.CDS.2115, FNEB7-bin-1.genome.CDS.2104